Purine metabolism in Streptomyces coelicolor A3(2)
Subsystem of modelS (sulheim/iKS1317), a genome-scale metabolic model of Streptomyces coelicolor A3(2). It holds 13 reactions and 8 genes.
The model file names no subsystems; reactions are grouped by the subsystem or pathway that their identifiers have in BiGG, VMH, KEGG or MetaCyc, so a group may be only a fragment of its pathway.

1. 2',3'-cyclic-nucleotide phosphodiesterase (AMP), EC 3.1.4.16
   2',3'-Cyclic AMP + H2O -> 3'-AMP + H+  (extracellular)
   Genes: SC7H2.29 [SCO2015]
   Rhea 27889; KEGG R03537; MetaNetX MNXR69157

2. 2',3'-cyclic-nucleotide phosphodiesterase (GMP), EC 3.1.4.16
   2',3'-Cyclic GMP + H2O -> 3'-GMP + H+  (extracellular)
   Genes: SC7H2.29 [SCO2015]
   Rhea 27861; KEGG R05135; MetaNetX MNXR69158

3. Adenine phosphoribosyltransferase, EC 2.4.2.7
   5-Amino-4-imidazolecarboxyamide + 5-Phospho-alpha-D-ribose 1-diphosphate -> 5-Amino-1-(5-Phospho-D-ribosyl)imidazole-4-carboxamide + Diphosphate  (cytoplasm)
   Genes: SCO1514
   Rhea 31138; KEGG R04378; MetaNetX MNXR3782

4. allantoin transport in via proton symport
   Allantoin [extracellular] + H+ [extracellular] <-> Allantoin [cytoplasm] + H+ [cytoplasm]
   Genes: SC1A6.06 [SCO6417] or SCBAC17A6.33c [SCO7500]
   MetaNetX MNXR31743

5. allantoicase, EC 3.5.3.4
   Allantoate + H2O -> (-)-Ureidoglycolate + Urea  (cytoplasm)
   Genes: SCAH10.13 [SCO6248]
   Rhea 11019; KEGG R02422; MetaNetX MNXR2668

6. Ureidoglycine aminohydrolase, EC 3.5.3.9
   H2O + (S)-Ureidoglycine <-> Ammonium + (-)-Ureidoglycolate  (cytoplasm)
   Rhea 25244; KEGG R05554; MetaNetX MNXR109676

7. nucleoside-diphosphate kinase (ATP:IDP), EC 2.7.4.6
   ATP + IDP <-> ADP + ITP  (cytoplasm)
   Genes: ndk [SCO2612]
   Rhea 30350; KEGG R00722; MetaNetX MNXR2754

8. 5'-nucleotidase (XMP), EC 3.1.3.5
   H2O + Xanthosine 5'-phosphate -> Phosphate + Xanthosine  (extracellular)
   Genes: SCD84.19 [SCO4152]
   Rhea 28533; KEGG R02719; MetaNetX MNXR2756

9. 5'-nucleotidase (IMP), EC 3.1.3.5
   H2O + IMP -> Inosine + Phosphate  (extracellular)
   Genes: SCD84.19 [SCO4152]
   Rhea 27721; KEGG R01126; MetaNetX MNXR2757

10. 5'-nucleotidase (dAMP), EC 3.1.3.89
   dAMP + H2O -> Deoxyadenosine + Phosphate  (extracellular)
   Genes: SCD84.19 [SCO4152]
   Rhea 29374; KEGG R02088; MetaNetX MNXR55600

11. 5'-nucleotidase (dGMP), EC 3.1.3.89
   dGMP + H2O -> Deoxyguanosine + Phosphate  (extracellular)
   Genes: SCD84.19 [SCO4152]
   Rhea 29382; KEGG R01968; MetaNetX MNXR69174

12. urate,NADH:oxygen oxidoreductase (5-hydroxyisourate forming)
   H+ + NADH + O2 + Urate -> 5-Hydroxyisourate + H2O + NAD+  (cytoplasm)
   Rhea 27332; KEGG R09514; MetaNetX MNXR112934

13. urate:oxygen oxidoreductase, EC 1.7.3.3
   H2O + O2 + Urate <-> 5-Hydroxyisourate + Hydrogen peroxide  (cytoplasm)
   Genes: SCO6211
   Rhea 21371; KEGG R02106; MetaNetX MNXR69626